phaeogem Ectocarpus sp2 MALE: stearate biosynthesis I (animals and fungi)
Organism: Ectocarpus
4 reactions and 18 genes.

- (3R)-3-hydroxyoctadecanoyl-CoA -> (2E)-octadec-2-enoyl-CoA + H2O in the cytosol. 3-hydroxystearoyl-dehydratase, encoded by (Ecto_sp2_M_contig1483_3280_1) or (Ecto_sp2_M_contig2087_5766_1).
- palmitate + CoA + ATP -> diphosphate + AMP + palmitoyl-CoA in the cytosol. Palmitate:CoA ligase (AMP-forming), encoded by (Ecto_sp2_M_contig648_13384_1) or (Ecto_sp2_M_contig4811_11108_1) or (Ecto_sp2_M_contig8061_15058_1) or (Ecto_sp2_M_contig5229_11722_1) or (Ecto_sp2_M_contig22805_6372_1) or (Ecto_sp2_M_contig15954_3841_1) or (Ecto_sp2_M_contig29_7881_1) or (Ecto_sp2_M_contig6109_12913_1).
- malonyl-CoA + palmitoyl-CoA + H+ -> 3-oxooctadecanoyl-CoA + CO2 + CoA in the cytosol. rxn07572, encoded by (Ecto_sp2_M_contig3420_8912_1) or (Ecto_sp2_M_contig4551_10728_1) or (Ecto_sp2_M_contig4366_10455_1) or (Ecto_sp2_M_contig2156_5997_1) or (Ecto_sp2_M_contig5286_11806_1) or (Ecto_sp2_M_contig7721_14723_1).
- stearoyl-CoA + H2O -> H+ + stearate + CoA in the cytosol. fatty-acid-CoA thioesterase (octadecanoate), encoded by (Ecto_sp2_M_contig50_11400_1) or (Ecto_sp2_M_contig3592_9216_1).

Genes: Ecto_sp2_M_contig3420_8912_1, Ecto_sp2_M_contig4551_10728_1, Ecto_sp2_M_contig4366_10455_1, Ecto_sp2_M_contig2156_5997_1, Ecto_sp2_M_contig5286_11806_1, Ecto_sp2_M_contig7721_14723_1, Ecto_sp2_M_contig1483_3280_1, Ecto_sp2_M_contig2087_5766_1, Ecto_sp2_M_contig648_13384_1, Ecto_sp2_M_contig4811_11108_1, Ecto_sp2_M_contig8061_15058_1, Ecto_sp2_M_contig5229_11722_1, Ecto_sp2_M_contig22805_6372_1, Ecto_sp2_M_contig15954_3841_1, Ecto_sp2_M_contig29_7881_1, Ecto_sp2_M_contig6109_12913_1, Ecto_sp2_M_contig50_11400_1, Ecto_sp2_M_contig3592_9216_1